ecModel (SysBioChalmers/EnzymeConstrained_humanModels): Biopterin metabolism
Organism: Homo sapiens
72 reactions and 12 genes.

reaction | equation | compartment | EC | gene rule | PMID
HMR_4160No1: (No1) | GTP [cytosol] + H2O [cytosol] + 0.0071225 prot_P30793 [extracellular] → 6-[(1S,2R)-1,2-dihydroxy-3-triphosphooxypropyl]-7,8-dihydropterin [cytosol] + formate [cytosol] + H+ [cytosol] | several | - | GCH1 | -
HMR_4163No1: (No1) | 6-[(1S,2R)-1,2-dihydroxy-3-triphosphooxypropyl]-7,8-dihydropterin [cytosol] + 0.0086806 prot_Q03393 [extracellular] → 6-pyruvoyltetrahydropterin [cytosol] + triphosphate [cytosol] | several | - | PTS | -
HMR_4165No1: (No1) | 6-pyruvoyltetrahydropterin [cytosol] + 2 H+ [cytosol] + 2 NADPH [cytosol] + 0.00017253 prot_P35270 [extracellular] → 2 NADP+ [cytosol] + tetrahydrobiopterin [cytosol] | several | - | SPR | -
arm_r0403: L-Tryptophan, Tetrahydrobiopterin:Oxygen Oxidoreductase (5-Hydroxylating) (arm) | O2 + tetrahydrobiopterin + tryptophan → pmet_r0403 | cytosol | - | TPH1 or TPH2 | -
r0403No1: L-Tryptophan, Tetrahydrobiopterin:Oxygen Oxidoreductase (5-Hydroxylating) (No1) | 4.1275e-05 prot_P17752 [extracellular] + pmet_r0403 [cytosol] → 5-hydroxy-L-tryptophan [cytosol] + dihydrobiopterin [cytosol] + H2O [cytosol] | several | - | TPH1 | -
HMR_4523No1: (No1) | dihydrobiopterin [cytosol] + H+ [cytosol] + NADPH [cytosol] + 1.3889e-05 prot_P09417 [extracellular] → NADP+ [cytosol] + tetrahydrobiopterin [cytosol] | several | - | QDPR | -
HMR_4165_REVNo1: (reversible) (No1) | 2 NADP+ [cytosol] + tetrahydrobiopterin [cytosol] + 0.00017253 prot_P35270 [extracellular] → 6-pyruvoyltetrahydropterin [cytosol] + 2 H+ [cytosol] + 2 NADPH [cytosol] | several | - | SPR | -
HMR_4166No1: (No1) | 6-pyruvoyltetrahydropterin [cytosol] + H+ [cytosol] + NADPH [cytosol] + 0.00017253 prot_P35270 [extracellular] → 6-lactoyl-5,6,7,8-tetrahydropterin [cytosol] + NADP+ [cytosol] | several | - | SPR | -
HMR_4167No1: (No1) | 6-lactoyl-5,6,7,8-tetrahydropterin [cytosol] + H+ [cytosol] + NADPH [cytosol] + 0.00017253 prot_P35270 [extracellular] → NADP+ [cytosol] + tetrahydrobiopterin [cytosol] | several | - | SPR | -
HMR_4523_REVNo1: (reversible) (No1) | NADP+ [cytosol] + tetrahydrobiopterin [cytosol] + 1.3889e-06 prot_P09417 [extracellular] → dihydrobiopterin [cytosol] + H+ [cytosol] + NADPH [cytosol] | several | - | QDPR | -
r0403No2: L-Tryptophan, Tetrahydrobiopterin:Oxygen Oxidoreductase (5-Hydroxylating) (No2) | 4.1275e-05 prot_Q8IWU9 [extracellular] + pmet_r0403 [cytosol] → 5-hydroxy-L-tryptophan [cytosol] + dihydrobiopterin [cytosol] + H2O [cytosol] | several | - | TPH2 | -
arm_HMR_4816: (arm) | 6-[(1S,2R)-1,2-dihydroxy-3-triphosphooxypropyl]-7,8-dihydropterin + 3 H2O → pmet_HMR_4816 | cytosol | - | ALPL or ALPP or ALPG or ALPI | -
HMR_4816No1: (No1) | 2.8607e-07 prot_P05186 [extracellular] + pmet_HMR_4816 [cytosol] → dihydroneopterin [cytosol] + 2 H+ [cytosol] + 3 Pi [cytosol] | several | - | ALPL | -
HMR_4816No2: (No2) | 2.8607e-07 prot_P05187 [extracellular] + pmet_HMR_4816 [cytosol] → dihydroneopterin [cytosol] + 2 H+ [cytosol] + 3 Pi [cytosol] | several | - | ALPP | -
HMR_4816No3: (No3) | 2.8607e-07 prot_P10696 [extracellular] + pmet_HMR_4816 [cytosol] → dihydroneopterin [cytosol] + 2 H+ [cytosol] + 3 Pi [cytosol] | several | - | ALPG | -
HMR_4816No4: (No4) | 2.8607e-07 prot_P09923 [extracellular] + pmet_HMR_4816 [cytosol] → dihydroneopterin [cytosol] + 2 H+ [cytosol] + 3 Pi [cytosol] | several | - | ALPI | -
HMR_4817_REVNo1: (reversible) (No1) | 6-[(1S,2R)-1,2-dihydroxy-3-triphosphooxypropyl]-7,8-dihydropterin [cytosol] + H2O [cytosol] + 0.0071225 prot_P30793 [extracellular] → 2,5-diamino-6-(5-triphosphoryl-3,4-trihydroxy-2-oxopentyl)-amino-4-oxopyrimidine [cytosol] | several | - | GCH1 | -
HMR_4817No1: (No1) | 2,5-diamino-6-(5-triphosphoryl-3,4-trihydroxy-2-oxopentyl)-amino-4-oxopyrimidine [cytosol] + 0.0071225 prot_P30793 [extracellular] → 6-[(1S,2R)-1,2-dihydroxy-3-triphosphooxypropyl]-7,8-dihydropterin [cytosol] + H2O [cytosol] | several | - | GCH1 | -
HMR_4835No1: (No1) | 2,5-diamino-6-(5-triphosphoryl-3,4-trihydroxy-2-oxopentyl)-amino-4-oxopyrimidine [cytosol] + 0.0071225 prot_P30793 [extracellular] → 2,5-diaminopyrimidine nucleoside triphosphate [cytosol] | several | - | GCH1 | -
HMR_4833No1: (No1) | 2,5-diaminopyrimidine nucleoside triphosphate [cytosol] + formate [cytosol] + H+ [cytosol] + 0.0071225 prot_P30793 [extracellular] → formamidopyrimidine nucleoside triphosphate [cytosol] + H2O [cytosol] | several | - | GCH1 | -
HMR_4833_REVNo1: (reversible) (No1) | formamidopyrimidine nucleoside triphosphate [cytosol] + H2O [cytosol] + 0.0071225 prot_P30793 [extracellular] → 2,5-diaminopyrimidine nucleoside triphosphate [cytosol] + formate [cytosol] + H+ [cytosol] | several | - | GCH1 | -
HMR_4835_REVNo1: (reversible) (No1) | 2,5-diaminopyrimidine nucleoside triphosphate [cytosol] + 0.0071225 prot_P30793 [extracellular] → 2,5-diamino-6-(5-triphosphoryl-3,4-trihydroxy-2-oxopentyl)-amino-4-oxopyrimidine [cytosol] | several | - | GCH1 | -
HMR_4162No1: (No1) | GTP [nucleus] + H2O [nucleus] + 0.0071225 prot_P30793 [extracellular] → 6-[(1S,2R)-1,2-dihydroxy-3-triphosphooxypropyl]-7,8-dihydropterin [nucleus] + formate [nucleus] + H+ [nucleus] | several | - | GCH1 | -
HMR_8738No1: (No1) | 6-[(1S,2R)-1,2-dihydroxy-3-triphosphooxypropyl]-7,8-dihydropterin [nucleus] + 0.0086806 prot_Q03393 [extracellular] → 6-pyruvoyltetrahydropterin [nucleus] + triphosphate [nucleus] | several | - | PTS | -
HMR_8739No1: (No1) | 6-pyruvoyltetrahydropterin [nucleus] + 2 H+ [nucleus] + 2 NADPH [nucleus] + 0.00017253 prot_P35270 [extracellular] → 2 NADP+ [nucleus] + tetrahydrobiopterin [nucleus] | several | - | SPR | -
HMR_4818_REVNo1: (reversible) (No1) | 6-[(1S,2R)-1,2-dihydroxy-3-triphosphooxypropyl]-7,8-dihydropterin [nucleus] + H2O [nucleus] + 0.0071225 prot_P30793 [extracellular] → 2,5-diamino-6-(5-triphosphoryl-3,4-trihydroxy-2-oxopentyl)-amino-4-oxopyrimidine [nucleus] | several | - | GCH1 | -
HMR_4818No1: (No1) | 2,5-diamino-6-(5-triphosphoryl-3,4-trihydroxy-2-oxopentyl)-amino-4-oxopyrimidine [nucleus] + 0.0071225 prot_P30793 [extracellular] → 6-[(1S,2R)-1,2-dihydroxy-3-triphosphooxypropyl]-7,8-dihydropterin [nucleus] + H2O [nucleus] | several | - | GCH1 | -
HMR_4836No1: (No1) | 2,5-diamino-6-(5-triphosphoryl-3,4-trihydroxy-2-oxopentyl)-amino-4-oxopyrimidine [nucleus] + 0.0071225 prot_P30793 [extracellular] → 2,5-diaminopyrimidine nucleoside triphosphate [nucleus] | several | - | GCH1 | -
HMR_4834No1: (No1) | 2,5-diaminopyrimidine nucleoside triphosphate [nucleus] + formate [nucleus] + H+ [nucleus] + 0.0071225 prot_P30793 [extracellular] → formamidopyrimidine nucleoside triphosphate [nucleus] + H2O [nucleus] | several | - | GCH1 | -
HMR_4834_REVNo1: (reversible) (No1) | formamidopyrimidine nucleoside triphosphate [nucleus] + H2O [nucleus] + 0.0071225 prot_P30793 [extracellular] → 2,5-diaminopyrimidine nucleoside triphosphate [nucleus] + formate [nucleus] + H+ [nucleus] | several | - | GCH1 | -
HMR_4836_REVNo1: (reversible) (No1) | 2,5-diaminopyrimidine nucleoside triphosphate [nucleus] + 0.0071225 prot_P30793 [extracellular] → 2,5-diamino-6-(5-triphosphoryl-3,4-trihydroxy-2-oxopentyl)-amino-4-oxopyrimidine [nucleus] | several | - | GCH1 | -
HMR_4169No1: (No1) | GTP [cytosol] + H2O [cytosol] + 0.0071225 prot_P30793 [extracellular] → formamidopyrimidine nucleoside triphosphate [cytosol] | several | - | GCH1 | -
HMR_4170No1: (No1) | GTP [nucleus] + H2O [nucleus] + 0.0071225 prot_P30793 [extracellular] → formamidopyrimidine nucleoside triphosphate [nucleus] | several | - | GCH1 | -
arm_HMR_4539: (arm) | 4alpha-hydroxytetrahydrobiopterin → pmet_HMR_4539 | cytosol | - | PCBD2 or PCBD1 | -
HMR_4539No1: (No1) | pmet_HMR_4539 [cytosol] + 1.1574e-05 prot_Q9H0N5 [extracellular] → H2O [cytosol] + O2-4a-cyclic-tetrahydrobiopterin [cytosol] | several | - | PCBD2 | -
arm_HMR_4541: (arm) | O2-4a-cyclic-tetrahydrobiopterin → pmet_HMR_4541 | cytosol | - | PCBD2 or PCBD1 | -
HMR_4541No1: (No1) | 1.1574e-05 prot_Q9H0N5 [extracellular] + pmet_HMR_4541 [cytosol] → quinonoid dihydrobiopterin [cytosol] | several | - | PCBD2 | -
arm_HMR_4541_REV: (reversible) (arm) | quinonoid dihydrobiopterin → pmet_HMR_4541_REV | cytosol | - | PCBD2 or PCBD1 | -
HMR_4541_REVNo1: (reversible) (No1) | 1.1574e-05 prot_Q9H0N5 [extracellular] + pmet_HMR_4541_REV [cytosol] → O2-4a-cyclic-tetrahydrobiopterin [cytosol] | several | - | PCBD2 | -
arm_HMR_4539_REV: (reversible) (arm) | H2O + O2-4a-cyclic-tetrahydrobiopterin → pmet_HMR_4539_REV | cytosol | - | PCBD2 or PCBD1 | -
HMR_4539_REVNo1: (reversible) (No1) | 1.1574e-05 prot_Q9H0N5 [extracellular] + pmet_HMR_4539_REV [cytosol] → 4alpha-hydroxytetrahydrobiopterin [cytosol] | several | - | PCBD2 | -
arm_HMR_4543: (arm) | 4alpha-hydroxytetrahydrobiopterin → pmet_HMR_4543 | cytosol | - | PCBD2 or PCBD1 | -
HMR_4543No1: (No1) | 1.1574e-05 prot_Q9H0N5 [extracellular] + pmet_HMR_4543 [cytosol] → H2O [cytosol] + quinonoid dihydrobiopterin [cytosol] | several | - | PCBD2 | -
arm_HMR_4543_REV: (reversible) (arm) | H2O + quinonoid dihydrobiopterin → pmet_HMR_4543_REV | cytosol | - | PCBD2 or PCBD1 | -
HMR_4543_REVNo1: (reversible) (No1) | 1.1574e-05 prot_Q9H0N5 [extracellular] + pmet_HMR_4543_REV [cytosol] → 4alpha-hydroxytetrahydrobiopterin [cytosol] | several | - | PCBD2 | -
arm_HMR_8538: (arm) | 4alpha-hydroxytetrahydrobiopterin → pmet_HMR_8538 | cytosol | - | PCBD2 or PCBD1 | -
HMR_8538No1: (No1) | 1.1574e-05 prot_Q9H0N5 [extracellular] + pmet_HMR_8538 [cytosol] → dihydrobiopterin [cytosol] + H2O [cytosol] | several | - | PCBD2 | -
HMR_8538No2: (No2) | 1.1574e-05 prot_P61457 [extracellular] + pmet_HMR_8538 [cytosol] → dihydrobiopterin [cytosol] + H2O [cytosol] | several | - | PCBD1 | -
HMR_4543_REVNo2: (reversible) (No2) | 1.1574e-05 prot_P61457 [extracellular] + pmet_HMR_4543_REV [cytosol] → 4alpha-hydroxytetrahydrobiopterin [cytosol] | several | - | PCBD1 | -
HMR_4543No2: (No2) | 1.1574e-05 prot_P61457 [extracellular] + pmet_HMR_4543 [cytosol] → H2O [cytosol] + quinonoid dihydrobiopterin [cytosol] | several | - | PCBD1 | -
HMR_4539_REVNo2: (reversible) (No2) | 1.1574e-05 prot_P61457 [extracellular] + pmet_HMR_4539_REV [cytosol] → 4alpha-hydroxytetrahydrobiopterin [cytosol] | several | - | PCBD1 | -
HMR_4541_REVNo2: (reversible) (No2) | 1.1574e-05 prot_P61457 [extracellular] + pmet_HMR_4541_REV [cytosol] → O2-4a-cyclic-tetrahydrobiopterin [cytosol] | several | - | PCBD1 | -
HMR_4541No2: (No2) | 1.1574e-05 prot_P61457 [extracellular] + pmet_HMR_4541 [cytosol] → quinonoid dihydrobiopterin [cytosol] | several | - | PCBD1 | -
HMR_4539No2: (No2) | pmet_HMR_4539 [cytosol] + 1.1574e-05 prot_P61457 [extracellular] → H2O [cytosol] + O2-4a-cyclic-tetrahydrobiopterin [cytosol] | several | - | PCBD1 | -
arm_HMR_4540: (arm) | 4alpha-hydroxytetrahydrobiopterin → pmet_HMR_4540 | nucleus | - | PCBD2 or PCBD1 | -
HMR_4540No1: (No1) | 1.1574e-05 prot_Q9H0N5 [extracellular] + pmet_HMR_4540 [nucleus] → H2O [nucleus] + O2-4a-cyclic-tetrahydrobiopterin [nucleus] | several | - | PCBD2 | -
arm_HMR_4542: (arm) | O2-4a-cyclic-tetrahydrobiopterin → pmet_HMR_4542 | nucleus | - | PCBD2 or PCBD1 | -
HMR_4542No1: (No1) | 1.1574e-05 prot_Q9H0N5 [extracellular] + pmet_HMR_4542 [nucleus] → quinonoid dihydrobiopterin [nucleus] | several | - | PCBD2 | -
arm_HMR_4542_REV: (reversible) (arm) | quinonoid dihydrobiopterin → pmet_HMR_4542_REV | nucleus | - | PCBD2 or PCBD1 | -
HMR_4542_REVNo1: (reversible) (No1) | 1.1574e-05 prot_Q9H0N5 [extracellular] + pmet_HMR_4542_REV [nucleus] → O2-4a-cyclic-tetrahydrobiopterin [nucleus] | several | - | PCBD2 | -
arm_HMR_4540_REV: (reversible) (arm) | H2O + O2-4a-cyclic-tetrahydrobiopterin → pmet_HMR_4540_REV | nucleus | - | PCBD2 or PCBD1 | -
HMR_4540_REVNo1: (reversible) (No1) | 1.1574e-05 prot_Q9H0N5 [extracellular] + pmet_HMR_4540_REV [nucleus] → 4alpha-hydroxytetrahydrobiopterin [nucleus] | several | - | PCBD2 | -
arm_HMR_4544: (arm) | 4alpha-hydroxytetrahydrobiopterin → pmet_HMR_4544 | nucleus | - | PCBD2 or PCBD1 | -
HMR_4544No1: (No1) | 1.1574e-05 prot_Q9H0N5 [extracellular] + pmet_HMR_4544 [nucleus] → H2O [nucleus] + quinonoid dihydrobiopterin [nucleus] | several | - | PCBD2 | -
arm_HMR_4544_REV: (reversible) (arm) | H2O + quinonoid dihydrobiopterin → pmet_HMR_4544_REV | nucleus | - | PCBD2 or PCBD1 | -
HMR_4544_REVNo1: (reversible) (No1) | 1.1574e-05 prot_Q9H0N5 [extracellular] + pmet_HMR_4544_REV [nucleus] → 4alpha-hydroxytetrahydrobiopterin [nucleus] | several | - | PCBD2 | -
HMR_4544_REVNo2: (reversible) (No2) | 1.1574e-05 prot_P61457 [extracellular] + pmet_HMR_4544_REV [nucleus] → 4alpha-hydroxytetrahydrobiopterin [nucleus] | several | - | PCBD1 | -
HMR_4544No2: (No2) | 1.1574e-05 prot_P61457 [extracellular] + pmet_HMR_4544 [nucleus] → H2O [nucleus] + quinonoid dihydrobiopterin [nucleus] | several | - | PCBD1 | -
HMR_4540_REVNo2: (reversible) (No2) | 1.1574e-05 prot_P61457 [extracellular] + pmet_HMR_4540_REV [nucleus] → 4alpha-hydroxytetrahydrobiopterin [nucleus] | several | - | PCBD1 | -
HMR_4542_REVNo2: (reversible) (No2) | 1.1574e-05 prot_P61457 [extracellular] + pmet_HMR_4542_REV [nucleus] → O2-4a-cyclic-tetrahydrobiopterin [nucleus] | several | - | PCBD1 | -
HMR_4542No2: (No2) | 1.1574e-05 prot_P61457 [extracellular] + pmet_HMR_4542 [nucleus] → quinonoid dihydrobiopterin [nucleus] | several | - | PCBD1 | -
HMR_4540No2: (No2) | 1.1574e-05 prot_P61457 [extracellular] + pmet_HMR_4540 [nucleus] → H2O [nucleus] + O2-4a-cyclic-tetrahydrobiopterin [nucleus] | several | - | PCBD1 | -

Genes: GCH1, PTS, SPR, QDPR, PCBD2, PCBD1, ALPL, ALPP, ALPG, ALPI, TPH1, TPH2